Cardiolipin Biosynthesis CL(12:0/18:2(9Z,11Z)/21:0/25:0) (SMP0191285)

Organism: Homo sapiens
Category: Metabolite Pathway / Metabolic

Description
Cardiolipin (CL) is an important component of the inner mitochondrial membrane where it constitutes about 20% of the total lipid composition. It is essential for the optimal function of numerous enzymes that are involved in mitochondrial energy metabolism (Wikipedia). Cardiolipin biosynthesis occurs mainly in the mitochondria, but there also exists an alternative synthesis route for CDP-diacylglycerol that takes place in the endoplasmic reticulum. This second route may supplement this pathway. All membrane-localized enzymes are coloured dark green in the image. First, dihydroxyacetone phosphate (or glycerone phosphate) from glycolysis is used by the cytosolic enzyme glycerol-3-phosphate dehydrogenase [NAD(+)] to synthesize sn-glycerol 3-phosphate. Second, the mitochondrial outer membrane enzyme glycerol-3-phosphate acyltransferase esterifies an acyl-group to the sn-1 position of sn-glycerol 3-phosphate to form 1-acyl-sn-glycerol 3-phosphate (lysophosphatidic acid or LPA). Third, the enzyme 1-acyl-sn-glycerol-3-phosphate acyltransferase converts LPA into phosphatidic acid (PA or 1,2-diacyl-sn-glycerol 3-phosphate) by esterifying an acyl-group to the sn-2 position of the glycerol backbone. PA is then transferred to the inner mitochondrial membrane to continue cardiolipin synthesis. Fourth, magnesium-dependent phosphatidate cytidylyltransferase catalyzes the conversion of PA into CDP-diacylglycerol. Fifth, CDP-diacylglycerol--glycerol-3-phosphate 3-phosphatidyltransferase synthesizes phosphatidylglycerophosphate (PGP). Sixth, phosphatidylglycerophosphatase and protein-tyrosine phosphatase dephosphorylates PGP to form phosphatidylglycerol (PG). Last, cardiolipin synthase catalyzes the synthesis of cardiolipin by transferring a phosphatidyl group from a second CDP-diacylglycerol to PG. It requires a divalent metal cation cofactor.

References
PMID 16678169, PMID 21173190, PMID 22409430, PMID 16460752, PMID 24549054, PMID 7772607, PMID 14702039, PMID 17974005